superpathway of phospholipid biosynthesis II (plants) in an organism or community that the file does not name
Subsystem of Model Exported from COBRA Toolbox (duartetorreserick/Genome-scale_metabolic_reconstruction), a genome-scale metabolic model of an organism or community that the file does not name. It holds 12 reactions and 8 genes.
The model file names no subsystems; reactions are grouped by the subsystem or pathway that their identifiers have in BiGG, VMH, KEGG or MetaCyc, so a group may be only a fragment of its pathway.

1. S-Adenosyl-L-methionine:methylethanolamine phosphate, EC 2.1.1.103
   S-adenosyl-L-methionine + N-methylethanolamine phosphate -> S-adenosyl-L-homocysteine + H+ + N-dimethylethanolamine phosphate  (cytosol)

2. S-Adenosyl-L-methionine:phosphodimethylethanolamine, EC 2.1.1.103
   S-adenosyl-L-methionine + N-dimethylethanolamine phosphate -> S-adenosyl-L-homocysteine + H+ + phosphocholine  (cytosol)

3. RXN4FS-3, EC 2.7.7.-
   H+ + N-dimethylethanolamine phosphate + CTP -> diphosphate + CDP-N-dimethylethanolamine  (cytosol)

4. RXN4FS-4, EC 2.7.8.-
   a 1,2-diacyl-sn-glycerol + CDP-N-dimethylethanolamine -> H+ + CMP + a phosphatidyl-N-dimethylethanolamine  (cytosol)

5. phosphatidyl-N-dimethylethanolamine N-methyltransferase, EC 2.1.1.71
   S-adenosyl-L-methionine + a phosphatidyl-N-dimethylethanolamine -> S-adenosyl-L-homocysteine + H+ + a phosphatidylcholine  (cytosol)

6. 2.7.7.57-RXN
   H+ + N-methylethanolamine phosphate + CTP -> diphosphate + CDP-N-methylethanolamine  (cytosol)

7. RXN4FS-1, EC 2.7.8.-
   a 1,2-diacyl-sn-glycerol + CDP-N-methylethanolamine -> H+ + CMP + a phosphatidyl-N-methylethanolamine  (cytosol)

8. ATP:choline phosphotransferase, EC 2.7.1.32
   ATP + choline -> H+ + phosphocholine + ADP  (cytosol)
   Genes: G_PHVUL.005G017000 [PHVUL.005G017000] or G_PHVUL.004G089000 [PHVUL.004G089000] or G_PHVUL.007G083800 [PHVUL.007G083800]

9. L-1-phosphatidylethanolamine:L-serine phosphatidyltransferase, EC 2.7.8.29
   a phosphatidylethanolamine + L-serine -> ethanolamine + a phosphatidylserine  (cytosol)

10. ATP:ethanolamine O-phosphotransferase, EC 2.7.1.82
   ATP + ethanolamine -> H+ + ADP + O-phosphoethanolamine  (cytosol)
   Genes: G_PHVUL.009G197300 [PHVUL.009G197300] or G_PHVUL.005G017000 [PHVUL.005G017000] or G_PHVUL.011G197100 [PHVUL.011G197100] or G_PHVUL.004G089000 [PHVUL.004G089000] or G_PHVUL.007G083800 [PHVUL.007G083800]

11. RXN-5641, EC 4.1.1.-
   H+ + L-serine -> CO2 + ethanolamine  (cytosol)

12. CDPcholine:1,2-diacylglycerol cholinephosphotransferase, EC 2.7.8.2
   a 1,2-diacyl-sn-glycerol + CDP-choline -> H+ + a phosphatidylcholine + CMP  (cytosol)
   Genes: G_PHVUL.010G156400 [PHVUL.010G156400] or G_PHVUL.003G044000 [PHVUL.003G044000] or G_PHVUL.001G209800 [PHVUL.001G209800]

Genes: G_PHVUL.005G017000, G_PHVUL.004G089000, G_PHVUL.007G083800, G_PHVUL.009G197300, G_PHVUL.011G197100, G_PHVUL.010G156400, G_PHVUL.003G044000, G_PHVUL.001G209800